Pathway: Ribosome biogenesis in eukaryotes - Gordonia sp. NB41Y
KEGG pathway gon03008
Organism: Gordonia sp. NB41Y (Prokaryotes > Bacteria > Actinomycetota > Gordonia)
Derived from the reference map by orthology, which does not show that the pathway is active here.
Only part of this genome's gene assignments is listed here.
Class: Genetic Information Processing > Translation

Ribosomes are the cellular factories responsible for making proteins. In eukaryotes, ribosome biogenesis involves the production and correct assembly of four rRNAs and about 80 ribosomal proteins. It requires hundreds of factors not present in the mature particle. In the absence of these proteins, ribosome biogenesis is stalled and cell growth is terminated even under optimal growth conditions. The primary pre-rRNA transcript is assembled into the 90S pre-ribosome, which contains both 40S and 60S assembly factors. Within this complex, the pre-rRNA is cleaved. pre-60S ribosomes are subjected to several sequential processing steps in the nucleoplasm involving numerous assembly intermediates before it is exported to the cytoplasm and matured into the 60S ribosomal subunit. The pre-40S ribosome is matured to the small ribosomal subunit in the cytoplasm by cleavage.

## Genes
* orn (Q9K23_03230): oligoribonuclease [K13288; EC 3.1.-.-]
